Microcystis_aeruginosa_PCC_9443_net_KBase_model (jackmeersman/ComputationalBiologyResearch): Purine metabolism
Organism: Microcystis aeruginosa PCC 9443
39 reactions and 45 genes.
The model file names no subsystems; reactions are grouped by the subsystem or pathway that their identifiers have in BiGG, VMH, KEGG or MetaCyc, so a group may be only a fragment of its pathway.

reaction | equation | compartment | EC | gene rule | PMID
rxn00242_c0: guanosine 3 5 bisdiphosphate 3 diphosphohydrolase | H2O + Guanosine 3',5'-bis(diphosphate) → PPi + GDP | cytosol_0 | 3.1.7.2 | kb|g.24952.CDS.5060 | -
rxn00097_c0: ATP:AMP phosphotransferase | ATP + AMP + H+ ⇌ 2 ADP | cytosol_0 | 2.7.4.3 | kb|g.24952.CDS.4265 | -
rxn02938_c0: 1-(5-Phospho-D-ribosyl)-5-amino-4-imidazolecarboxylate carboxy-lyase | H+ + 5'-Phosphoribosyl-4-carboxy-5-aminoimidazole → CO2 + AIR | cytosol_0 | 4.1.1.21 | ((kb|g.24952.CDS.1824) and (kb|g.24952.CDS.1507)) or ((kb|g.24952.CDS.1824)) or ((kb|g.24952.CDS.1507)) | -
rxn02937_c0: 2 Formamido N1 5 phosphoribosylacetamidine cyclo ligase ADP forming | ATP + 5'-Phosphoribosylformylglycinamidine ⇌ ADP + Phosphate + H+ + AIR | cytosol_0 | 6.3.3.1 | ((kb|g.24952.CDS.1448)) or ((kb|g.24952.CDS.1448)) | -
rxn00927_c0: Adenosine ribohydrolase | H2O + Adenosine ⇌ D-Ribose + Adenine | cytosol_0 | 3.2.2.1, 3.2.2.7, 3.2.2.8 | kb|g.24952.CDS.3802 | -
rxn00139_c0: AMP diphosphate phospho D ribosyltransferase | PRPP + Adenine → PPi + AMP + H+ | cytosol_0 | 2.4.2.7, 2.4.2.8 | kb|g.24952.CDS.2430 | -
rxn00790_c0: 5 phosphoribosylamine diphosphate phospho alpha D ribosyltransferase glutamate amidating | H2O + L-Glutamine + PRPP → PPi + L-Glutamate + H+ + 5-Phosphoribosylamine | cytosol_0 | 2.4.2.14 | ((kb|g.24952.CDS.225)) or ((kb|g.24952.CDS.1994 or kb|g.24952.CDS.106)) | -
rxn02895_c0: 5-Phospho-D-ribosylamine:glycine ligase (ADP-forming) | ATP + Glycine + 5-Phosphoribosylamine → ADP + Phosphate + H+ + GAR | cytosol_0 | 6.3.4.13 | kb|g.24952.CDS.2845 | -
rxn03004_c0: 10 Formyltetrahydrofolate 5 phosphoribosylglycinamide formyltransferase | 10-Formyltetrahydrofolate + GAR ⇌ H+ + Tetrahydrofolate + N-Formyl-GAR | cytosol_0 | 2.1.2.2 | ((kb|g.24952.CDS.3179)) or ((kb|g.24952.CDS.3179)) | -
rxn03137_c0: 10 Formyltetrahydrofolate 5 phosphoribosyl 5 amino 4 imidazolecarboxamide formyltransferase | 10-Formyltetrahydrofolate + AICAR ⇌ Tetrahydrofolate + FAICAR | cytosol_0 | 2.1.2.3 | (kb|g.24952.CDS.3196) and (kb|g.24952.CDS.3196) | -
rxn00832_c0: IMP 1,2-hydrolase (decyclizing) | H2O + IMP ⇌ FAICAR | cytosol_0 | 2.1.2.3, 3.5.4.10 | (kb|g.24952.CDS.3196) and (kb|g.24952.CDS.3196) | -
rxn03084_c0: 5 Phosphoribosylformylglycinamide L glutamine amido ligase ADP forming | H2O + ATP + L-Glutamine + N-Formyl-GAR → ADP + Phosphate + L-Glutamate + H+ + 5'-Phosphoribosylformylglycinamidine | cytosol_0 | 6.3.5.3 | (kb|g.24952.CDS.863) and (kb|g.24952.CDS.4075) and (kb|g.24952.CDS.4389) | -
rxn00237_c0: ATP GDP phosphotransferase | ATP + GDP ⇌ ADP + GTP | cytosol_0 | 2.7.4.6 | kb|g.24952.CDS.417 | -
rxn00838_c0: IMP:L-aspartate ligase (GDP-forming) | GTP + L-Aspartate + IMP → Phosphate + GDP + 2 H+ + Adenylosuccinate | cytosol_0 | 6.3.4.4 | kb|g.24952.CDS.5179 | -
rxn00800_c0: N6 1 2 dicarboxyethylAMP AMP lyase fumarate forming | Adenylosuccinate ⇌ AMP + Fumarate | cytosol_0 | 4.3.2.2 | ((kb|g.24952.CDS.2521)) or ((kb|g.24952.CDS.2521)) | -
rxn03136_c0: 1 5 Phosphoribosyl 5 amino 4 N succinocarboxamide imidazole AMP lyase | SAICAR ⇌ H+ + Fumarate + AICAR | cytosol_0 | 4.3.2.2 | ((kb|g.24952.CDS.2521)) or ((kb|g.24952.CDS.2521)) | -
rxn01509_c0: ATP:(d)GMP phosphotransferase | ATP + H+ + dGMP ⇌ ADP + dGDP | cytosol_0 | 2.7.4.12, 2.7.4.8 | ((kb|g.24952.CDS.3478)) or ((kb|g.24952.CDS.3478)) | -
rxn01353_c0: ATP dGDP phosphotransferase | ATP + dGDP ⇌ ADP + dGTP | cytosol_0 | 2.7.4.6 | kb|g.24952.CDS.417 | -
rxn03147_c0: 1 5 Phosphoribosyl 5 amino 4 carboxyimidazole L aspartate ligase ADP forming | ATP + L-Aspartate + 5'-Phosphoribosyl-4-carboxy-5-aminoimidazole → ADP + Phosphate + H+ + SAICAR | cytosol_0 | 6.3.2.6 | ((kb|g.24952.CDS.2936)) or ((kb|g.24952.CDS.1448)) | -
rxn00515_c0: ATP IDP phosphotransferase | ATP + IDP ⇌ ADP + ITP | cytosol_0 | 2.7.4.6 | kb|g.24952.CDS.417 | -
rxn00775_c0: ADPribose ribophosphohydrolase | H2O + ADPribose → AMP + 2 H+ + ribose-5-phosphate | cytosol_0 | 3.6.1.-, 3.6.1.13, 3.6.1.21 | kb|g.24952.CDS.1766 or kb|g.24952.CDS.5092 or kb|g.24952.CDS.4413 | -
rxn05231_c0: 2 Deoxyadenosine 5 diphosphate oxidized thioredoxin 2 oxidoreductase | ADP + trdrd → H2O + dADP + trdox | cytosol_0 | 1.17.4.1 | ((kb|g.24952.CDS.4648 or kb|g.24952.CDS.4250)) or ((kb|g.24952.CDS.4598)) | -
rxn01127_c0: ATP dAMP phosphotransferase | ATP + H+ + dAMP ⇌ ADP + dADP | cytosol_0 | 2.7.4.11, 2.7.4.3 | kb|g.24952.CDS.4265 | -
rxn00839_c0: ATP dADP phosphotransferase | ATP + dADP ⇌ ADP + dATP | cytosol_0 | 2.7.4.6 | kb|g.24952.CDS.417 | -
rxn00379_c0: ATP:sulfate adenylyltransferase | ATP + Sulfate ⇌ PPi + APS | cytosol_0 | 2.7.7.4 | kb|g.24952.CDS.3542 | -
rxn00361_c0: ATP:adenylylsulfate 3'-phosphotransferase | ATP + APS ⇌ ADP + 3-phosphoadenylylsulfate + H+ | cytosol_0 | 2.7.1.25 | kb|g.24952.CDS.2468 | -
rxn00303_c0: ATP GTP 3 diphosphotransferase | ATP + GTP ⇌ AMP + 2 H+ + Guanosine 5'-triphosphate,3'-diphosphate | cytosol_0 | 2.7.6.5 | kb|g.24952.CDS.5060 | -
rxn00065_c0: ATP diphosphate lyase cyclizing 3 5 cyclic AMP forming | ATP → PPi + H+ + cAMP | cytosol_0 | 4.6.1.1 | ((kb|g.24952.CDS.1199 or kb|g.24952.CDS.4256)) or ((kb|g.24952.CDS.1199 or kb|g.24952.CDS.4256)) | -
rxn00101_c0: Urea amidohydrolase | H2O + 2 H+ + Urea → CO2 + 2 NH3 | cytosol_0 | 3.5.1.5 | ((kb|g.24952.CDS.720) and (kb|g.24952.CDS.850) and (kb|g.24952.CDS.1398)) or ((kb|g.24952.CDS.814) and (kb|g.24952.CDS.4386) and (kb|g.24952.CDS.2389) and (kb|g.24952.CDS.4043)) | -
rxn00834_c0: IMP:NAD+ oxidoreductase | H2O + NAD + IMP ⇌ NADH + H+ + XMP | cytosol_0 | 1.1.1.205 | kb|g.24952.CDS.5167 or kb|g.24952.CDS.4289 | -
rxn00917_c0: Xanthosine-5'-phosphate:L-glutamine amido-ligase (AMP-forming) | H2O + ATP + L-Glutamine + XMP → PPi + AMP + L-Glutamate + 3 H+ + GMP | cytosol_0 | 6.3.5.2 | kb|g.24952.CDS.1428 | -
rxn00239_c0: ATP GMP phosphotransferase | ATP + H+ + GMP ⇌ ADP + GDP | cytosol_0 | 2.7.4.8 | ((kb|g.24952.CDS.3478)) or ((kb|g.24952.CDS.3478)) | -
rxn00134_c0: ATP:adenosine 5'-phosphotransferase | ATP + Adenosine ⇌ ADP + AMP + H+ | cytosol_0 | 2.7.1.20, 2.7.1.74 | kb|g.24952.CDS.2039 | -
rxn05233_c0: 2 Deoxyguanosine 5 diphosphate oxidized thioredoxin 2 oxidoreductase | GDP + trdrd → H2O + dGDP + trdox | cytosol_0 | 1.17.4.1 | ((kb|g.24952.CDS.4648 or kb|g.24952.CDS.4250)) or ((kb|g.24952.CDS.4598)) | -
rxn04453_c0: 5-Hydroxyisourate amidohydrolase | H2O + 5-Hydroxyisourate → H+ + 5-Hydroxy-2-oxo-4-ureido-2,5-dihydro-1H-imidazole-5-carboxylate | cytosol_0 | 3.5.2.17 | kb|g.24952.CDS.3887 or kb|g.24952.CDS.674 | -
rxn04457_c0: rxn04457 | 5-Hydroxy-2-oxo-4-ureido-2,5-dihydro-1H-imidazole-5-carboxylate → CO2 + (R)-Allantoin | cytosol_0 | - | unknown gene | -
rxn01225_c0: Guanine aminohydrolase | H2O + H+ + Guanine → NH3 + XAN | cytosol_0 | 3.5.4.3 | kb|g.24952.CDS.3657 | -
rxn01858_c0: Deoxyadenosine aminohydrolase | H2O + H+ + Deoxyadenosine → NH3 + Deoxyinosine | cytosol_0 | 3.5.4.4 | kb|g.24952.CDS.3657 | -
rxn01137_c0: Adenosine aminohydrolase | H2O + H+ + Adenosine → NH3 + Inosine | cytosol_0 | 3.5.4.4 | kb|g.24952.CDS.3657 | -